One subsystem of SRR9220342.asm1 (Gibbons-Lab/2021_microbiome_course_data), a genome-scale metabolic model of an organism or community that the file does not name: 19 reactions and 41 genes.
The model file names no subsystems; reactions are grouped by the subsystem or pathway that their identifiers have in BiGG, VMH, KEGG or MetaCyc, so a group may be only a fragment of its pathway.

1. Oxoglutarate dehydrogenase (dihydrolipoamide S-succinyltransferase), EC 2.3.1.61
   CoA + S Succinyldihydrolipoamide -> Dihydrolipoamide + Succinyl-CoA  (cytosol)
   Genes: k141_93_53

2. Succinyl-CoA synthetase (ADP-forming), EC 6.2.1.5
   ATP + CoA + Succinate <-> ADP + Phosphate + Succinyl-CoA  (cytosol)
   Genes: k141_61_58 or k141_93_51 or (k141_93_51 and k141_93_52)

3. FRD, EC 1.3.5.1
   FADH2 + Fumarate -> FAD + Succinate  (cytosol)
   Genes: (k141_93_55 and k141_93_56) or (k141_52_20 and k141_52_22 and k141_52_23)

4. Fumarate reductase, EC 1.3.99.1
   2-Demethylmenaquinol 8 + Fumarate -> 2-Demethylmenaquinone 8 + Succinate  (cytosol)
   Genes: k141_93_56 or (k141_93_55 and k141_93_56) or (k141_52_20 and k141_52_21 and k141_52_22 and k141_52_23) or (k141_93_55 and k141_93_56 and k141_93_57 and k141_93_58)

5. Fumarase, EC 4.2.1.2
   Fumarate + H2O <-> L-Malate  (cytosol)
   Genes: k141_151_8 or k141_151_9 or k141_33_6 or k141_33_7 or k141_50_3 or (k141_151_8 and k141_33_7)

6. Malate dehydrogenase, EC 1.1.1.299, 1.1.1.37
   L-Malate + NAD+ <-> H+ + NADH + Oxaloacetate  (cytosol)
   Genes: k141_117_39 or k141_215_46

7. Citrate synthase, EC 2.3.3.1, 2.3.3.16, 2.3.3.3
   Acetyl-CoA + H2O + Oxaloacetate -> Citrate + CoA + H+  (cytosol)
   Genes: k141_103_31 or k141_243_4 or k141_93_60

8. Aconitate hydratase, EC 4.2.1.3
   Citrate <-> Isocitrate  (cytosol)
   Genes: k141_31_27 or k141_77_190 or k141_77_191 or k141_77_233

9. Aconitase (half-reaction B, Isocitrate hydro-lyase), EC 4.2.1.3
   Cis-Aconitate + H2O <-> Isocitrate  (cytosol)
   Genes: k141_175_1 or k141_31_27 or k141_77_190 or k141_77_233

10. Isocitrate dehydrogenase (NADP), EC 1.1.1.42
   Isocitrate + NADP+ <-> 2-Oxoglutarate + CO2 + NADPH  (cytosol)
   Genes: k141_207_1

11. 2-Oxogluterate dehydrogenase, EC 1.2.1.52, 1.2.4.2, 1.8.1.4, 2.3.1.61
   2-Oxoglutarate + CoA + NAD+ -> CO2 + NADH + Succinyl-CoA  (cytosol)
   Genes: (k141_148_100 and k141_77_231) or (k141_93_53 and k141_93_54) or (k141_77_231 and k141_93_53 and k141_93_54)

12. MNXR84838
   2-Oxoglutarate + CoA + 2 Oxidized ferredoxin -> CO2 + 2 Reduced ferredoxin + H+ + Succinyl-CoA  (cytosol)
   Genes: k141_93_54

13. 2 oxoglutarate decarboxylase, EC 4.1.1.71
   2-Oxoglutarate + H+ -> CO2 + Succinic semialdehyde  (cytosol)
   Genes: k141_10_19 or k141_27_8 or k141_93_54

14. Aconitase (half-reaction A, Citrate hydro-lyase), EC 4.2.1.3
   Citrate <-> Cis-Aconitate + H2O  (cytosol)
   Genes: k141_175_1 or k141_31_27 or k141_77_190 or k141_77_233

15. Citrate lyase, EC 4.1.3.6
   Citrate -> Acetate + Oxaloacetate  (cytosol)
   Genes: (k141_93_143 and k141_93_144) or (k141_93_142 and k141_93_143 and k141_93_144) or (k141_93_142 and k141_93_143 and k141_93_144 and k141_93_145)

16. Malate dehydrogenase (ubiquinone 8 as acceptor)
   L-Malate + Ubiquinone-8 -> Oxaloacetate + Ubiquinol-8  (cytosol)
   Genes: k141_243_45

17. Malate dehydrogenase (menaquinone 8 as acceptor)
   L-Malate + Menaquinone 8 -> Menaquinol 8 + Oxaloacetate  (cytosol)
   Genes: k141_243_45

18. Fumarate reductase
   Fumarate + Menaquinol 8 -> Menaquinone 8 + Succinate  (cytosol)
   Genes: k141_93_56 or (k141_93_55 and k141_93_56) or (k141_52_20 and k141_52_21 and k141_52_22 and k141_52_23) or (k141_93_55 and k141_93_56 and k141_93_57 and k141_93_58)

19. Succinate dehydrogenase, EC 1.3.5.1
   FADH2 + Fumarate -> FAD + Succinate  (cytosol)
   Genes: k141_187_315 or k141_30_34 or k141_52_70 or (k141_93_55 and k141_93_56) or (k141_52_20 and k141_52_22 and k141_52_23) or (k141_93_55 and k141_93_56 and k141_93_57 and k141_93_58)

Subsystem: Citric Acid Cycle